725.21 (emmamglass/PATHGENN): Riboflavin metabolism
Organism: Haemophilus influenzae biotype aegyptius
10 reactions and 10 genes.
The model file names no subsystems; reactions are grouped by the subsystem or pathway that their identifiers have in BiGG, VMH, KEGG or MetaCyc, so a group may be only a fragment of its pathway.
Identifiers like hif:HIBPF_13590 are KEGG genes, often of other species, which seem to stand in for this genome's matching genes.

1. 5-Amino-6-(5-Phosphoribitylamino)Uracil:Nadp+ 1'-Oxidoreductase (rxn33143_c), EC 1.1.1.193
   5-Amino-6--5-phosphoribitylaminouracil + NADP ⇌ NADPH + H+ + 5-Amino-6--5-phosphoribosylaminouracil  (cytosol)
   Genes: hif:HIBPF_13590

2. 5-amino-6-(5-phosphoribitylamino)uracil phosphatase (rxn31834_c), EC 3.1.3.-, 3.1.3.104
   H2O + 5-Amino-6--5-phosphoribitylaminouracil → 4--1-D-Ribitylamino-5-aminouracil + Phosphate  (cytosol)
   Genes: fpd:CTM68_09610 or tab:CIG75_05160

3. 5-amino-6-(D-ribitylamino)uracil butanedionetransferase (rxn32021_c), EC 2.5.1.78
   3-4-dihydroxy-2-butanone4-phosphate + 4--1-D-Ribitylamino-5-aminouracil → 6-7-Dimethyl-8--1-D-ribityllumazine + 2 H2O + Phosphate + H+  (cytosol)
   Genes: hif:HIBPF_08480

4. 6,7-Dimethyl-8-(1-D-ribityl)lumazine:6,7-dimethyl-8-(1-D-ribityl) (rxn32591_c), EC 2.5.1.9
   H+ + 2 6-7-Dimethyl-8--1-D-ribityllumazine → Riboflavin + 4--1-D-Ribitylamino-5-aminouracil  (cytosol)
   Genes: hif:HIBPF_10140

5. ATP:riboflavin 5'-phosphotransferase (rxn32424_c), EC 2.7.1.26
   ATP + Riboflavin ⇌ ADP + FMN  (cytosol)
   Genes: sbr:SY1_23010 or hit:NTHI1136

6. ATP:FMN adenylyltransferase (rxn33129_c), EC 2.7.7.2
   ATP + FMN → PPi + FAD  (cytosol)
   Genes: sbr:SY1_23010 or hit:NTHI1136

7. Fmn Hydrolase (rxn38689_c), EC 3.1.3.-, 3.1.3.102, 3.1.3.2
   H2O + FMN → Phosphate + H+ + Riboflavin  (cytosol)
   Genes: hip:CGSHiEE_00520

8. GTP 7,8-8,9-dihydrolase (diphosphate-forming) (rxn32287_c), EC 3.5.4.25
   3 H2O + GTP → PPi + Formate + 3 H+ + 2,5-Diamino-6-(5'-phosphoribosylamino)-4-pyrimidineone  (cytosol)
   Genes: hin:HI0212

9. 2,5-Diamino-6-hydroxy-4-(5-phosphoribosylamino)-pyrimidine 2-aminohydrolase (rxn32932_c), EC 3.5.4.26
   2,5-Diamino-6-(5'-phosphoribosylamino)-4-pyrimidineone + H2O + H+ → 5-Amino-6--5-phosphoribosylaminouracil + NH3  (cytosol)
   Genes: hif:HIBPF_13590

10. 3,4-Dihydroxy-2-butanone 4-phosphate synthase (rxn32814_c), EC 4.1.99.12
   D-Ribulose5-phosphate → Formate + H+ + 3-4-dihydroxy-2-butanone4-phosphate  (cytosol)
   Genes: hif:HIBPF_15470

Genes: hif:HIBPF_13590, fpd:CTM68_09610, tab:CIG75_05160, hif:HIBPF_08480, hin:HI0212, hif:HIBPF_15470, hif:HIBPF_10140, sbr:SY1_23010, hit:NTHI1136, hip:CGSHiEE_00520